Glycerolipid metabolism in Holdemanella biformis (metagenomic species pangenome msp_0648)
Subsystem of Gut microbiome atlas model msp_0648, a genome-scale metabolic model of Holdemanella biformis (metagenomic species pangenome msp_0648). It holds 8 reactions.
The model file names no subsystems; reactions are grouped by the subsystem or pathway that their identifiers have in BiGG, VMH, KEGG or MetaCyc, so a group may be only a fragment of its pathway.

1. Glycerol:NAD+ oxidoreductase (rxn00762), EC 1.1.1.6
   NADH + H+ + Glycerone => NAD + Glycerol  (cytosol)

2. ATP:glycerol 3-phosphotransferase (rxn00615), EC 2.7.1.30
   ATP + Glycerol => ADP + Glycerol-3-phosphate  (cytosol)

3. acyl-CoA:sn-glycerol-3-phosphate 1-O-acyltransferase (rxn05901), EC 2.3.1.15
   Glycerol-3-phosphate + Acyl-CoA => CoA + 1-Acyl-sn-glycerol 3-phosphate  (cytosol)

4. Glycerol:NAD+ oxidoreductase (rxn00763), EC 1.1.1.1, 1.1.1.2, 1.1.1.21, 1.1.1.72
   NADH + H+ + D-Glyceraldehyde => NAD + Glycerol  (cytosol)

5. Glycerol:NADP+ oxidoreductase (rxn00765), EC 1.1.1.1, 1.1.1.2, 1.1.1.21, 1.1.1.72
   NADPH + H+ + D-Glyceraldehyde => NADP + Glycerol  (cytosol)

6. Glycerol-ester acylhydrolase (rxn00983), EC 3.1.1.23, 3.1.1.79
   H2O + Glyceride => Carboxylic acid + H+ + Glycerol  (cytosol)

7. D-Glyceraldehyde:NAD+ oxidoreductase (rxn01286), EC 1.2.1.3
   H2O + NAD + D-Glyceraldehyde => NADH + 2 H+ + Glycerate  (cytosol)

8. ATP:1,2-diacylglycerol 3-phosphotransferase (rxn06139), EC 2.7.1.107
   ATP + 1,2-Diacyl-sn-glycerol => ADP + 1,2-diacyl-sn-glycerol 3-phosphate  (cytosol)